One subsystem of Lactobacillus reuteri strain MD IIE-43 (Tjmoutinho/Lactobacillus), a genome-scale metabolic model of Limosilactobacillus reuteri: 88 reactions and 57 genes.
The model file names no subsystems; reactions are grouped by the subsystem or pathway that their identifiers have in BiGG, VMH, KEGG or MetaCyc, so a group may be only a fragment of its pathway.

reaction | equation | compartment | EC | gene rule | PMID
hydrogenase (ubiquinone-8: 2 protons) | 2 H+ [cytosol] + H2 [cytosol] + Ubiquinone-8 [cytosol] => 2 H+ [extracellular] + Ubiquinol-8 [cytosol] | several | 1.18.99.1 | 1598_._283_._peg_._753 | -
L-methionine R-oxide transport via ABC system | H2O [cytosol] + ATP [cytosol] + L-methionine R-oxide [extracellular] => ADP [cytosol] + Phosphate [cytosol] + H+ [cytosol] + L-methionine R-oxide [cytosol] | several | - | (1598_._283_._peg_._1486 or 1598_._283_._peg_._1726) and 1598_._283_._peg_._1488 | -
Lead (Pb+2) ABC transporter | H2O [cytosol] + ATP [cytosol] + Pb [cytosol] => ADP [cytosol] + Phosphate [cytosol] + H+ [cytosol] + Pb [extracellular] | several | - | 1598_._283_._peg_._1384 or 1598_._283_._peg_._1504 or 1598_._283_._peg_._677 or 1598_._283_._peg_._678 | -
glycine transport in/out via proton symport | Glycine [extracellular] + H+ [extracellular] <=> Glycine [cytosol] + H+ [cytosol] | several | 2.A.3.1.- | 1598_._283_._peg_._1948 or 1598_._283_._peg_._2038 | -
salicin transport via PEP:Pyr PTS | Phosphoenolpyruvate [cytosol] + Salicin [extracellular] <=> Pyruvate [cytosol] + Salicin-6P [cytosol] | several | - | 1598_._283_._peg_._1797 or 1598_._283_._peg_._703 | -
D-glucosamine transport via PEP:Pyr PTS | Phosphoenolpyruvate [cytosol] + GLUM [extracellular] <=> Pyruvate [cytosol] + D-Glucosamine phosphate [cytosol] | several | - | 1598_._283_._peg_._1797 or 1598_._283_._peg_._703 | -
D-fructose transport via PEP:Pyr PTS | Phosphoenolpyruvate [cytosol] + D-Fructose [extracellular] <=> Pyruvate [cytosol] + D-fructose-1-phosphate [cytosol] | several | - | 1598_._283_._peg_._1797 or 1598_._283_._peg_._703 | -
mannitol transport via PEP:Pyr PTS | Phosphoenolpyruvate [cytosol] + D-Mannitol [extracellular] <=> Pyruvate [cytosol] + D-mannitol-1-phosphate [cytosol] | several | - | 1598_._283_._peg_._1797 or 1598_._283_._peg_._703 | -
maltose transport via PEP:Pyr PTS | Phosphoenolpyruvate [cytosol] + Maltose [extracellular] <=> Pyruvate [cytosol] + maltose-6-phosphate [cytosol] | several | - | 1598_._283_._peg_._1797 or 1598_._283_._peg_._703 | -
sucrose transport via PEP:Pyr PTS | Phosphoenolpyruvate [cytosol] + Sucrose [extracellular] <=> Pyruvate [cytosol] + 6-Phosphosucrose [cytosol] | several | - | 1598_._283_._peg_._1797 or 1598_._283_._peg_._703 | -
Galactitol transport via PEP:Pyr PTS | Phosphoenolpyruvate [cytosol] + Dulcose [extracellular] <=> Pyruvate [cytosol] + Galactitol 1-phosphate [cytosol] | several | - | (1598_._283_._peg_._1797 or 1598_._283_._peg_._703) and 1598_._283_._peg_._444 | -
N-Acetyl-D-glucosamine transport via PEP:Pyr PTS | Phosphoenolpyruvate [cytosol] + N-Acetyl-D-glucosamine [extracellular] <=> Pyruvate [cytosol] + N-Acetyl-D-glucosamine 6-phosphate [cytosol] | several | - | 1598_._283_._peg_._1797 or 1598_._283_._peg_._703 | -
arbutin transport via PEP:Pyr PTS | Phosphoenolpyruvate [cytosol] + Ursin [extracellular] <=> Pyruvate [cytosol] + Arbutin-6P [cytosol] | several | - | 1598_._283_._peg_._1797 or 1598_._283_._peg_._703 | -
D-sorbitol transport via PEP:Pyr PTS | Phosphoenolpyruvate [cytosol] + Sorbitol [extracellular] <=> Pyruvate [cytosol] + Sorbitol 6-phosphate [cytosol] | several | - | 1598_._283_._peg_._1797 or 1598_._283_._peg_._703 | -
D-mannose transport via PEP:Pyr PTS | Phosphoenolpyruvate [cytosol] + D-Mannose [extracellular] <=> Pyruvate [cytosol] + D-mannose-6-phosphate [cytosol] | several | - | 1598_._283_._peg_._1797 or 1598_._283_._peg_._703 | -
D-glucose transport via PEP:Pyr PTS | D-Glucose [extracellular] + Phosphoenolpyruvate [cytosol] <=> Pyruvate [cytosol] + D-glucose-6-phosphate [cytosol] | several | - | 1598_._283_._peg_._1797 or 1598_._283_._peg_._703 | -
trehalose transport via PEP:Pyr PTS | Phosphoenolpyruvate [cytosol] + TRHL [extracellular] <=> Pyruvate [cytosol] + Trehalose 6-phosphate [cytosol] | several | - | 1598_._283_._peg_._1797 or 1598_._283_._peg_._703 | -
cellobiose transport via PEP:Pyr PTS | Phosphoenolpyruvate [cytosol] + CELB [extracellular] <=> Pyruvate [cytosol] + cellobiose 6-phoshate [cytosol] | several | - | 1598_._283_._peg_._1447 | -
Cadmium-translocating P-type ATPase | H2O [cytosol] + ATP [cytosol] + Cd2+ [cytosol] => ADP [cytosol] + Phosphate [cytosol] + H+ [cytosol] + Cd2+ [extracellular] | several | 3.6.3.3, 3.6.3.46, 3.A.3.-.- | 1598_._283_._peg_._1384 or 1598_._283_._peg_._1504 or 1598_._283_._peg_._677 or 1598_._283_._peg_._678 | -
H2Ot5 | H2O [cytosol] => H2O [extracellular] | several | - | - | -
Na+/glutamate symport | L-Glutamate [extracellular] + Na+ [extracellular] <=> L-Glutamate [cytosol] + Na+ [cytosol] | several | - | 1598_._283_._peg_._1778 | -
4-aminobutyrate/glutamate antiport | L-Glutamate [extracellular] + GABA [cytosol] <=> L-Glutamate [cytosol] + GABA [extracellular] | several | - | 1598_._283_._peg_._746 or 1598_._283_._peg_._747 | -
L-arabinose transport via proton symport | H+ [extracellular] + L-Arabinose [extracellular] <=> H+ [cytosol] + L-Arabinose [cytosol] | several | - | 1598_._283_._peg_._724 | -
D-gluconate transport via proton symport, reversible | H+ [extracellular] + GLCN [extracellular] <=> H+ [cytosol] + GLCN [cytosol] | several | - | 1598_._283_._peg_._49 or 1598_._283_._peg_._84 | -
Ammonia transport via diffusion | NH3 [extracellular] <=> NH3 [cytosol] | several | - | 1598_._283_._peg_._1866 | -
arginine/ornithine antiporter | L-Arginine [extracellular] + Ornithine [cytosol] <=> L-Arginine [cytosol] + Ornithine [extracellular] | several | - | 1598_._283_._peg_._1839 or 1598_._283_._peg_._390 or 1598_._283_._peg_._614 or 1598_._283_._peg_._692 or 1598_._283_._peg_._693 | -
iron (II) transport via ABC system | H2O [cytosol] + ATP [cytosol] + Fe2+ [extracellular] => ADP [cytosol] + Phosphate [cytosol] + H+ [cytosol] + Fe2+ [cytosol] | several | - | 1598_._283_._peg_._1280 | -
phosphate-transporting ATPase | H2O [cytosol] + ATP [cytosol] + Phosphate [extracellular] <=> ADP [cytosol] + 2 Phosphate [cytosol] + H+ [cytosol] | several | 3.6.3.27, 3.A.1.7.-, 7.3.2.1 | 1598_._283_._peg_._410 and 1598_._283_._peg_._411 and 1598_._283_._peg_._412 and 1598_._283_._peg_._413 | -
nonpolar-amino-acid-transporting ATPase | H2O [cytosol] + ATP [cytosol] + L-Methionine [extracellular] => ADP [cytosol] + Phosphate [cytosol] + L-Methionine [cytosol] + H+ [cytosol] | several | 3.6.3.22 | (1598_._283_._peg_._1486 or 1598_._283_._peg_._1726) and 1598_._283_._peg_._1488 | -
cytochrome oxidase bo3 (ubiquinol-8: 2.5 protons) | 0.5 O2 [cytosol] + 2.5 H+ [cytosol] + Ubiquinol-8 [cytosol] => H2O [cytosol] + 2.5 H+ [extracellular] + Ubiquinone-8 [cytosol] | several | - | 1598_._283_._peg_._753 and 1598_._283_._peg_._754 | -
zinc transport via ABC system | H2O [cytosol] + ATP [cytosol] + Zn2+ [extracellular] => ADP [cytosol] + Phosphate [cytosol] + Zn2+ [cytosol] + H+ [cytosol] | several | 3.A.1.15.-, 7.2.2.s | 1598_._283_._peg_._1461 | -
D-serine transport via proton symport | H+ [extracellular] + D-Serine [extracellular] <=> H+ [cytosol] + D-Serine [cytosol] | several | 2.A.3.1.- | 1598_._283_._peg_._1948 or 1598_._283_._peg_._2038 | -
SERt2 | L-Serine [extracellular] + H+ [extracellular] <=> L-Serine [cytosol] + H+ [cytosol] | several | 2.A.42.-.- | 1598_._283_._peg_._1948 or 1598_._283_._peg_._2038 | -
D-xylose transport in via proton symport | H+ [extracellular] + Xylose [extracellular] <=> H+ [cytosol] + Xylose [cytosol] | several | - | 1598_._283_._peg_._724 | -
D-methionine transport via ABC system | H2O [cytosol] + ATP [cytosol] + D-Methionine [extracellular] => ADP [cytosol] + Phosphate [cytosol] + H+ [cytosol] + D-Methionine [cytosol] | several | 7.4.2.j | (1598_._283_._peg_._1486 or 1598_._283_._peg_._1726) and 1598_._283_._peg_._1488 | -
Xanthine ion-coupled transport | H+ [extracellular] + XAN [extracellular] <=> H+ [cytosol] + XAN [cytosol] | several | 2.A.40.-.- | 1598_._283_._peg_._616 | -
allantoin transport in via proton symport | H+ [extracellular] + Allantoin [extracellular] <=> H+ [cytosol] + Allantoin [cytosol] | several | - | 1598_._283_._peg_._1302 | -
riboflavin transport in via proton symport | H+ [extracellular] + Riboflavin [extracellular] <=> H+ [cytosol] + Riboflavin [cytosol] | several | - | 1598_._283_._peg_._117 | -
D-alanine transport via proton symport | H+ [extracellular] + D-Alanine [extracellular] <=> H+ [cytosol] + D-Alanine [cytosol] | several | 2.A.3.1.- | (1598_._283_._peg_._1948 or 1598_._283_._peg_._2038) or (1598_._283_._peg_._1948 or 1598_._283_._peg_._2038) | -
D-galactose transport in via proton symport | H+ [extracellular] + Galactose [extracellular] <=> H+ [cytosol] + Galactose [cytosol] | several | - | 1598_._283_._peg_._724 or 1598_._283_._peg_._653 | -
cytosine transport in via proton symport | H+ [extracellular] + Cytosine [extracellular] <=> H+ [cytosol] + Cytosine [cytosol] | several | - | 1598_._283_._peg_._1302 | -
Na+/malate symporter | L-Malate [extracellular] + Na+ [extracellular] <=> L-Malate [cytosol] + Na+ [cytosol] | several | - | 1598_._283_._peg_._481 | -
Maltose permease MAL31 | H+ [extracellular] + L-Malate [extracellular] <=> H+ [cytosol] + L-Malate [cytosol] | several | 2.A.56.-.- | 1598_._283_._peg_._481 | -
Thiamine transporter | H+ [extracellular] + Thiamin [extracellular] <=> H+ [cytosol] + Thiamin [cytosol] | several | - | 1598_._283_._peg_._1302 | -
L-lysine reversible transport via proton symport | L-Lysine [extracellular] + H+ [extracellular] <=> L-Lysine [cytosol] + H+ [cytosol] | several | - | 1598_._283_._peg_._1874 | -
ATP phosphohydrolase (ferric-ion-transporting) | H2O [cytosol] + ATP [cytosol] + fe3 [extracellular] => ADP [cytosol] + Phosphate [cytosol] + H+ [cytosol] + fe3 [cytosol] | several | 3.6.3.30, 7.2.2.e | - | -
Proton sodium antiport | H+ [cytosol] + Na+ [extracellular] <=> H+ [extracellular] + Na+ [cytosol] | several | - | 1598_._283_._peg_._1479 or 1598_._283_._peg_._435 or (1598_._283_._peg_._1520 and 1598_._283_._peg_._435) | -
Nitrate reductase (Menaquinol-8) | 2 H+ [cytosol] + Nitrate [cytosol] + Menaquinol 8 [cytosol] <=> H2O [cytosol] + 2 H+ [extracellular] + Nitrite [cytosol] + Menaquinone 8 [cytosol] | several | - | 1598_._283_._peg_._1041 and 1598_._283_._peg_._1042 and 1598_._283_._peg_._1043 and 1598_._283_._peg_._1044 | -
manganese transport in via proton symport | Mn2+ [extracellular] + H+ [extracellular] => Mn2+ [cytosol] + H+ [cytosol] | several | 2.A.55.-.- | 1598_._283_._peg_._399 or 1598_._283_._peg_._865 | -
cobalt transport in/out via permease (no H+) | Co2+ [cytosol] <=> Co2+ [extracellular] | several | - | 1598_._283_._peg_._618 | -
Nitrate reductase (Ubiquinol-8) | 2 H+ [cytosol] + Nitrate [cytosol] + Ubiquinol-8 [cytosol] => H2O [cytosol] + 2 H+ [extracellular] + Nitrite [cytosol] + Ubiquinone-8 [cytosol] | several | 1.7.99.4 | 1598_._283_._peg_._1041 and 1598_._283_._peg_._1042 and 1598_._283_._peg_._1043 and 1598_._283_._peg_._1044 | -
L-methionine S-oxide transport via ABC system | H2O [cytosol] + ATP [cytosol] + L-Methionine S-oxide [extracellular] => ADP [cytosol] + Phosphate [cytosol] + H+ [cytosol] + L-Methionine S-oxide [cytosol] | several | - | (1598_._283_._peg_._1486 or 1598_._283_._peg_._1726) and 1598_._283_._peg_._1488 | -
chlorideion transport out via diffusion | Cl- [cytosol] <=> Cl- [extracellular] | several | - | 1598_._283_._peg_._1533 | -
Transport of a-ketoglutarate, extracellular | 2-Oxoglutarate [extracellular] + H+ [extracellular] <=> 2-Oxoglutarate [cytosol] + H+ [cytosol] | several | 2.A.1.6.- | 1598_._283_._peg_._481 | -
Mercury (Hg+2) ABC transporter | H2O [cytosol] + ATP [cytosol] + Hg2+ [cytosol] => ADP [cytosol] + Phosphate [cytosol] + H+ [cytosol] + Hg2+ [extracellular] | several | - | 1598_._283_._peg_._1384 or 1598_._283_._peg_._1504 or 1598_._283_._peg_._677 or 1598_._283_._peg_._678 | -
cytochrome oxidase bd (menaquinol-8: 2 protons) | 0.5 O2 [cytosol] + 2 H+ [cytosol] + Menaquinol 8 [cytosol] => H2O [cytosol] + 2 H+ [extracellular] + Menaquinone 8 [cytosol] | several | - | 1598_._283_._peg_._753 or 1598_._283_._peg_._754 | -
Hypoxanthine ion-coupled transport | H+ [extracellular] + HYXN [extracellular] <=> H+ [cytosol] + HYXN [cytosol] | several | - | 1598_._283_._peg_._743 | -
Biotin ABC transporter | H2O [cytosol] + ATP [cytosol] + BIOT [extracellular] => ADP [cytosol] + Phosphate [cytosol] + H+ [cytosol] + BIOT [cytosol] | several | - | 1598_._283_._peg_._141 | -
O2 transport via diffusion | O2 [extracellular] <=> O2 [cytosol] | several | - | - | -
Uracil permease | H+ [extracellular] + Uracil [extracellular] <=> H+ [cytosol] + Uracil [cytosol] | several | 2.A.40.-.- | 1598_._283_._peg_._1302 or 1598_._283_._peg_._706 | -
ATP phosphohydrolase (polar-amino-acid-importing) | H2O [cytosol] + ATP [cytosol] + L-Glutamine [extracellular] => ADP [cytosol] + Phosphate [cytosol] + L-Glutamine [cytosol] + H+ [cytosol] | several | 3.6.3.21, 7.4.2.1 | 1598_._283_._peg_._499 | -
Potassium uptake | K+ [extracellular] <=> K+ [cytosol] | several | 1.A.1.-.- | 1598_._283_._peg_._794 | -
thiamine transport via ABC system | H2O [cytosol] + ATP [cytosol] + Thiamin [extracellular] => ADP [cytosol] + Phosphate [cytosol] + H+ [cytosol] + Thiamin [cytosol] | several | 7.6.2.p | 1598_._283_._peg_._432 and 1598_._283_._peg_._433 | -
CO2 transporter via diffusion | CO2 [extracellular] <=> CO2 [cytosol] | several | - | - | -
CoA transporter | CoA [extracellular] => CoA [cytosol] | several | - | - | -
TYRt6 | H+ [extracellular] + L-Tyrosine [extracellular] => H+ [cytosol] + L-Tyrosine [cytosol] | several | 2.A.3.1.- | - | -
folate transport via proton simport | H+ [extracellular] + Folate [extracellular] => H+ [cytosol] + Folate [cytosol] | several | - | - | -
4-Hydroxybenzoate transport via proton symport | H+ [extracellular] + 4-Hydroxybenzoate [extracellular] => H+ [cytosol] + 4-Hydroxybenzoate [cytosol] | several | - | - | -
Branched chain amino acid:H+ symporter (Isoleucine) | H+ [extracellular] + L-Isoleucine [extracellular] => H+ [cytosol] + L-Isoleucine [cytosol] | several | - | - | -
L-tryptophan transport in via proton symport | L-Tryptophan [extracellular] + H+ [extracellular] => L-Tryptophan [cytosol] + H+ [cytosol] | several | 2.A.3.1.- | - | -
Heme transport via ABC system | H2O [cytosol] + ATP [cytosol] + Heme [extracellular] => ADP [cytosol] + Phosphate [cytosol] + Heme [cytosol] + H+ [cytosol] | several | - | - | -
L-valine transport in via proton symport | H+ [extracellular] + L-Valine [extracellular] => H+ [cytosol] + L-Valine [cytosol] | several | - | - | -
Menaquinone transport | Menaquinone 7 [extracellular] => Menaquinone 7 [cytosol] | several | - | - | -
spermidine transport via ABC system | H2O [cytosol] + ATP [cytosol] + Spermidine [extracellular] => ADP [cytosol] + Phosphate [cytosol] + H+ [cytosol] + Spermidine [cytosol] | several | 3.6.3.31 | - | -
Octadecanoate transport via proton symport | H+ [extracellular] + ocdca [extracellular] => H+ [cytosol] + ocdca [cytosol] | several | - | - | -
sulfate transport in via proton symport | Sulfate [extracellular] + H+ [extracellular] => Sulfate [cytosol] + H+ [cytosol] | several | 2.A.53.-.- | - | -
S-Adenosyl-L-homocysteine transporter | S-Ribosylhomocysteine [extracellular] => S-Ribosylhomocysteine [cytosol] | several | - | - | -
calcium transport in/out via proton antiporter | Ca2+ [extracellular] + H+ [cytosol] => Ca2+ [cytosol] + H+ [extracellular] | several | 2.A.19.-.- | - | -
oxidized glutathione irreversible uniport | Oxidized glutathione [extracellular] => Oxidized glutathione [cytosol] | several | - | - | -
NADP transporter | NADP [extracellular] => NADP [cytosol] | several | - | - | -
Guanosine ion-coupled transport | H+ [extracellular] + Guanosine [extracellular] => H+ [cytosol] + Guanosine [cytosol] | several | - | - | -
HISt2 | H+ [extracellular] + L-Histidine [extracellular] => H+ [cytosol] + L-Histidine [cytosol] | several | - | - | -
PHEt6 | L-Phenylalanine [extracellular] + H+ [extracellular] => L-Phenylalanine [cytosol] + H+ [cytosol] | several | 2.A.3.1.- | - | -
Branched chain amino acid:H+ symporter (Leucine) | H+ [extracellular] + L-Leucine [extracellular] => H+ [cytosol] + L-Leucine [cytosol] | several | - | - | -
Copper transport via ABC system | H2O [cytosol] + ATP [cytosol] + Cu2+ [extracellular] => ADP [cytosol] + Phosphate [cytosol] + Cu2+ [cytosol] + H+ [cytosol] | several | - | 1598_._283_._peg_._1384 or 1598_._283_._peg_._1504 or 1598_._283_._peg_._677 or 1598_._283_._peg_._678 | -
Copper-transporting ATPase | H2O [cytosol] + ATP [cytosol] + Cu2+ [cytosol] => ADP [cytosol] + Phosphate [cytosol] + Cu2+ [extracellular] + H+ [cytosol] | several | 3.6.3.-, 3.6.3.4, 3.A.3.-.- | 1598_._283_._peg_._1384 or 1598_._283_._peg_._1504 or 1598_._283_._peg_._677 or 1598_._283_._peg_._678 | -
Mg2+-importing ATPase | H2O [cytosol] + ATP [cytosol] + Mg [extracellular] => ADP [cytosol] + Phosphate [cytosol] + H+ [cytosol] + Mg [cytosol] | several | 3.6.3.2, 7.2.2.m | - | -
magnesium transport in/out via permease (no H+) | Mg [cytosol] <=> Mg [extracellular] | several | 1.A.35.-.- | 1598_._283_._peg_._618 | -

Subsystem: Transport